Glycine, serine, alanine, and threonine metabolism in Staphylococcus aureus M0586
Subsystem of AGORA2 Staphylococcus aureus M0586, a genome-scale metabolic model of Staphylococcus aureus M0586, version 2.01. It holds 22 reactions and 23 genes.

1. aspartate kinase, irreversible
   L-aspartate + ATP → 4-Phospho-L-aspartate + ADP  (cytosol)
   Genes: 1158538.3.1978.peg or 1158538.3.2043.peg

2. aspartate-semialdehyde dehydrogenase, EC 1.2.1.11
   L-Aspartate 4-semialdehyde + NADP+ + phosphate ⇌ 4-Phospho-L-aspartate + H+ + NADPH  (cytosol)
   Genes: 1158538.3.2044_2.peg

3. choline dehydrogenase, EC 1.1.1.-, 1.1.1.1
   Choline + NAD+ → betaine aldehyde + H+ + NADH  (cytosol)
   Genes: UIO_RS06975

4. betaine-aldehyde dehydrogenase, EC 1.2.1.8
   betaine aldehyde + H2O + NAD+ → glycine betaine + 2 H+ + NADH  (cytosol)
   Genes: UIO_RS06980

5. betaine-aldehyde dehydrogenase, EC 1.2.1.8
   betaine aldehyde + H2O + NADP+ → glycine betaine + 2 H+ + NADPH  (cytosol)
   Genes: UIO_RS06980

6. glycerate dehydrogenase, EC 1.1.1.29
   H+ + 3-hydroxypyruvate + NADH ⇌ D-glycerate + NAD+  (cytosol)
   Genes: UIO_RS05470 or UIO_RS11460

7. Glycerate dehydrogenase (NADP), EC 1.1.1.79, 1.1.1.81
   H+ + 3-hydroxypyruvate + NADPH ⇌ D-glycerate + NADP+  (cytosol)
   Genes: UIO_RS11460 or UIO_RS05470

8. homoserine dehydrogenase (NADH), EC 1.1.1.3
   L-homoserine + NAD+ ⇌ L-Aspartate 4-semialdehyde + H+ + NADH  (cytosol)
   Genes: 1158538.3.1979.peg

9. homoserine dehydrogenase (NADPH), EC 1.1.1.3
   L-homoserine + NADP+ ⇌ L-Aspartate 4-semialdehyde + H+ + NADPH  (cytosol)
   Genes: 1158538.3.1979.peg

10. homoserine kinase, EC 2.7.1.39
   ATP + L-homoserine → ADP + H+ + O-phosphonato-L-homoserine(2-)  (cytosol)
   Genes: 1158538.3.1981_6.peg

11. Threonine Synthase, EC 4.2.3.1
   H2O + O-phosphonato-L-homoserine(2-) → phosphate + L-threonine  (cytosol)
   Genes: 1158538.3.1980.peg

12. Threonine aldolase
   L-threonine → Acetaldehyde + Glycine  (cytosol)
   Genes: 1158538.3.1967.peg

13. glycine-cleavage complex, EC 1.4.4.2
   Glycine + H+ + Lipoylprotein → S-Aminomethyldihydrolipoylprotein + CO2  (cytosol)
   Genes: UIO_RS15200 or UIO_RS15205

14. glycine cleavage complex, EC 2.1.2.10
   S-Aminomethyldihydrolipoylprotein + 5,6,7,8-Tetrahydrofolate → Dihydrolipolprotein + 5,10-Methylenetetrahydrofolate + Ammonium  (cytosol)
   Genes: UIO_RS11330 and UIO_RS15210

15. glycine-cleavage complex, EC 1.8.1.4
   Dihydrolipolprotein + NAD+ → H+ + Lipoylprotein + NADH  (cytosol)
   Genes: (unknown gene and UIO_RS11330) or (UIO_RS15200 and UIO_RS11330 and UIO_RS15205)

16. Glycine Hydroxymethyltransferase, Reversible, EC 2.1.2.1
   L-serine + 5,6,7,8-Tetrahydrofolate ⇌ Glycine + H2O + 5,10-Methylenetetrahydrofolate  (cytosol)
   Genes: 1158538.3.85.peg

17. glycine C-acetyltransferase irreversible
   Acetyl-CoA + Glycine → L-2-amino-3-oxobutanoic acid + CoA  (cytosol)
   Genes: 1158538.3.1192_4.peg

18. L-threonine dehydrogenase, EC 1.1.1.103
   NAD+ + L-threonine → L-2-amino-3-oxobutanoic acid + H+ + NADH  (cytosol)
   Genes: 1158538.3.1195.peg

19. L-Threonine Deaminase, EC 4.3.1.19
   L-threonine → 2-Oxobutanoate + Ammonium  (cytosol)
   Genes: 1158538.3.2086_2.peg or 1158538.3.35_3.peg

20. 3-Phospho-D-glycerateNAD+ 2-oxidoreductase, EC 1.1.1.95
   3-Phospho-D-glycerate + NAD+ ⇌ 3-phosphonatooxypyruvate(3-) + H+ + NADH  (cytosol)
   Genes: UIO_RS16110

21. Phosphoserine Transaminase, EC 2.6.1.52
   3-phosphonatooxypyruvate(3-) + L-glutamate → 2-Oxoglutarate + O-Phospho-L-serine  (cytosol)
   Genes: 1158538.3.2421_3.peg

22. Phosphoserine Phosphatase (L-Serine), EC 3.1.3.3
   H2O + O-Phospho-L-serine → phosphate + L-serine  (cytosol)
   Genes: 1158538.3.2423_4.peg